Metabolic pathways - Afipia carboxidovorans OM5 (Mississippi) (part 3 of 7)
KEGG pathway oca01100
Organism: Afipia carboxidovorans OM5 (Mississippi) (Prokaryotes > Bacteria > Alphaproteobacteria > Afipia)
The steps and any description are KEGG's general ones. This genome's genes are matched to them by orthology.

Leucine biosynthesis, 2-oxoisovalerate => 2-oxoisocaproate (module M00432, complete in this genome):
1. 3-Methyl-2-oxobutanoic acid + Acetyl-CoA <=> alpha-Isopropylmalate. alpha-Isopropylmalate + CoA <=> Acetyl-CoA + 3-Methyl-2-oxobutanoic acid + H2O (R01213, EC 2.3.3.13). Catalysed by 2-isopropylmalate synthase: leuA (OCAR_5296), OCAR_6516.
2. alpha-Isopropylmalate => (2R,3S)-3-Isopropylmalate. alpha-Isopropylmalate <=> 2-Isopropylmaleate + H2O (R03968, EC 4.2.1.33). Catalysed by 3-isopropylmalate/(R)-2-methylmalate dehydratase large subunit: leuC (OCAR_4273); 3-isopropylmalate/(R)-2-methylmalate dehydratase small subunit: leuD (OCAR_4276). Then: (2R,3S)-3-Isopropylmalate <=> 2-Isopropylmaleate + H2O (R04001, EC 4.2.1.33). Catalysed by 3-isopropylmalate/(R)-2-methylmalate dehydratase large subunit: leuC; 3-isopropylmalate/(R)-2-methylmalate dehydratase small subunit: leuD.
3. (2R,3S)-3-Isopropylmalate <=> 4-Methyl-2-oxopentanoate. (2R,3S)-3-Isopropylmalate + NAD+ <=> (2S)-2-Isopropyl-3-oxosuccinate + NADH + H+ (R04426, EC 1.1.1.85). Catalysed by 3-isopropylmalate dehydrogenase: leuB (OCAR_4283). Then: 4-Methyl-2-oxopentanoate + CO2 <=> (2S)-2-Isopropyl-3-oxosuccinate (R01652). Non-enzymatic.

Fatty acid biosynthesis, initiation (module M00082, complete in this genome):
1. Acetyl-CoA <=> Malonyl-CoA. ATP + Acetyl-CoA + HCO3- <=> ADP + Orthophosphate + Malonyl-CoA (R00742, EC 6.4.1.2). Catalysed by acetyl-CoA carboxylase, biotin carboxylase subunit: accC (OCAR_5979); acetyl-CoA carboxylase carboxyl transferase subunit alpha: accA (OCAR_4079); acetyl-CoA carboxylase carboxyl transferase subunit beta: accD (OCAR_4479); acetyl-CoA carboxylase biotin carboxyl carrier protein: accB (OCAR_5980).
2. Malonyl-CoA <=> Malonyl-[acyl-carrier protein]. Malonyl-CoA + Acyl-carrier protein <=> CoA + Malonyl-[acyl-carrier protein] (R01626, EC 2.3.1.39). Catalysed by [acyl-carrier-protein] S-malonyltransferase: fabD (OCAR_6370), OCAR_6866.
3. From the substrate of step 1: Acetyl-CoA <=> Acetyl-[acyl-carrier protein]. Reaction R01624. No gene is listed for this step.
4. Acetyl-[acyl-carrier protein] + Malonyl-[acyl-carrier protein] <=> Acetoacetyl-[acp]. Reaction R04355 (OCAR_4498, fabF, OCAR_6500, OCAR_6501), as in step 1 of module M00083.
Alternative to steps 3-4: Acetyl-CoA + Malonyl-[acyl-carrier protein] <=> Acetoacetyl-[acp]. Acetyl-CoA + Malonyl-[acyl-carrier protein] <=> Acetoacetyl-[acp] + CoA + CO2 (R10707, EC 2.3.1.180). Catalysed by 3-oxoacyl-[acyl-carrier-protein] synthase III: OCAR_4745, OCAR_5876.

dTDP-L-Rha biosynthesis, Glc-1P => dTDP-L-Rha (module M00793, complete in this genome):
1. D-Glucose 1-phosphate <=> dTDP-glucose. dTTP + D-Glucose 1-phosphate <=> Diphosphate + dTDP-glucose (R02328, EC 2.7.7.24). Catalysed by glucose-1-phosphate thymidylyltransferase: rfbA (OCAR_4551).
2. dTDP-glucose <=> dTDP-4-oxo-6-deoxy-D-glucose. dTDP-glucose <=> dTDP-4-oxo-6-deoxy-D-glucose + H2O (R06513, EC 4.2.1.46). Catalysed by dTDP-glucose 4,6-dehydratase: rfbB (OCAR_4553).
3. dTDP-4-oxo-6-deoxy-D-glucose <=> dTDP-4-dehydro-beta-L-rhamnose (R06514, EC 5.1.3.13). Catalysed by dTDP-4-dehydrorhamnose 3,5-epimerase: rfbC (OCAR_4550), OCAR_4621.
4. dTDP-4-dehydro-beta-L-rhamnose <=> dTDP-L-rhamnose. dTDP-L-rhamnose + NADP+ <=> dTDP-4-dehydro-beta-L-rhamnose + NADPH + H+ (R02777, EC 1.1.1.133). Catalysed by dTDP-4-dehydrorhamnose reductase: rfbD (OCAR_4552).

Lipoic acid biosynthesis, plants and bacteria, octanoyl-ACP => dihydrolipoyl-E2/H (module M00881, complete in this genome):
1. Octanoyl-[acp] <=> [Lipoyl-carrier protein E2]-N6-octanoyl-L-lysine. Octanoyl-[acp] + Lipoyl-carrier protein E2 <=> [Lipoyl-carrier protein E2]-N6-octanoyl-L-lysine + Acyl-carrier protein (R12427, EC 2.3.1.181). Catalysed by lipoyl(octanoyl) transferase: lipB (OCAR_5741).
2. [Lipoyl-carrier protein E2]-N6-octanoyl-L-lysine <=> Enzyme N6-(dihydrolipoyl)lysine. [Lipoyl-carrier protein E2]-N6-octanoyl-L-lysine + [Fe-S] cluster scaffold protein carrying a [4Fe-4S]2+ cluster + 2 S-Adenosyl-L-methionine + 2 Reduced [2Fe-2S] ferredoxin + 8 H+ <=> Enzyme N6-(dihydrolipoyl)lysine + [Fe-S] cluster scaffold protein + 2 Hydrogen sulfide + 4 Fe2+ + 2 L-Methionine + 2 5'-Deoxyadenosine + 2 Oxidized [2Fe-2S] ferredoxin (R12423, EC 2.8.1.8). Catalysed by lipoyl synthase: lipA (OCAR_6091).
3. From the substrate of step 1: Octanoyl-[acp] <=> [Glycine cleavage system H]-N6-octanoyl-L-lysine. Octanoyl-[acp] + Glycine cleavage system H <=> [Glycine cleavage system H]-N6-octanoyl-L-lysine + Acyl-carrier protein (R12428, EC 2.3.1.181). Catalysed by lipoyl(octanoyl) transferase: lipB.
4. [Glycine cleavage system H]-N6-octanoyl-L-lysine <=> Dihydrolipoylprotein. [Glycine cleavage system H]-N6-octanoyl-L-lysine + [Fe-S] cluster scaffold protein carrying a [4Fe-4S]2+ cluster + 2 S-Adenosyl-L-methionine + 2 Reduced [2Fe-2S] ferredoxin + 8 H+ <=> Dihydrolipoylprotein + [Fe-S] cluster scaffold protein + 2 Hydrogen sulfide + 4 Fe2+ + 2 L-Methionine + 2 5'-Deoxyadenosine + 2 Oxidized [2Fe-2S] ferredoxin (R12424, EC 2.8.1.8). Catalysed by lipoyl synthase: lipA.

Guanine ribonucleotide degradation, GMP => Urate (module M00959, complete in this genome):
1. GMP <=> Guanosine. GMP + H2O <=> Guanosine + Orthophosphate (R01227, EC 3.1.3.5). Catalysed by 5'/3'-nucleotidase: surE.
2. Guanosine <=> Guanine. Guanosine + Orthophosphate <=> Guanine + alpha-D-Ribose 1-phosphate (R02147, EC 2.4.2.1). Catalysed by purine-nucleoside/S-methyl-5'-thioadenosine phosphorylase / adenosine deaminase: OCAR_7195.
3. Guanine <=> Xanthine. Guanine + H2O <=> Xanthine + Ammonia (R01676, EC 3.5.4.3). Catalysed by guanine deaminase: OCAR_5989.
4. Xanthine <=> Urate. Reaction R02103 (OCAR_5616, OCAR_5617, xdhA, xdhB, OCAR_5618), as in step 7 of module M00958.

Serine biosynthesis, glycerate-3P => serine (module M00020, complete in this genome):
1. 3-Phospho-D-glycerate <=> 3-Phosphonooxypyruvate. 3-Phospho-D-glycerate + NAD+ <=> 3-Phosphonooxypyruvate + NADH + H+ (R01513, EC 1.1.1.95). Catalysed by D-3-phosphoglycerate dehydrogenase / 2-oxoglutarate reductase: serA (OCAR_7157).
2. 3-Phosphonooxypyruvate <=> O-Phospho-L-serine. O-Phospho-L-serine + 2-Oxoglutarate <=> 3-Phosphonooxypyruvate + L-Glutamate (R04173, EC 2.6.1.52). Catalysed by phosphoserine aminotransferase: OCAR_7158.
3. O-Phospho-L-serine <=> L-Serine. O-Phospho-L-serine + H2O <=> L-Serine + Orthophosphate (R00582, EC 3.1.3.3). Catalysed by phosphoserine phosphatase: serB (OCAR_5282).

Proline biosynthesis, glutamate => proline (module M00015, complete in this genome):
1. L-Glutamate <=> L-Glutamyl 5-phosphate. ATP + L-Glutamate <=> ADP + L-Glutamyl 5-phosphate (R00239, EC 2.7.2.11). Catalysed by glutamate 5-kinase: proB (OCAR_4606).
2. L-Glutamyl 5-phosphate <=> L-Glutamate 5-semialdehyde. L-Glutamate 5-semialdehyde + Orthophosphate + NADP+ <=> L-Glutamyl 5-phosphate + NADPH + H+ (R03313, EC 1.2.1.41). Catalysed by glutamate-5-semialdehyde dehydrogenase: proA (OCAR_4605).
3. L-Glutamate 5-semialdehyde <=> (S)-1-Pyrroline-5-carboxylate. L-Glutamate 5-semialdehyde <=> (S)-1-Pyrroline-5-carboxylate + H2O (R03314). Non-enzymatic.
4. (S)-1-Pyrroline-5-carboxylate <=> L-Proline. L-Proline + NADP+ <=> (S)-1-Pyrroline-5-carboxylate + NADPH + H+ (R01251, EC 1.5.1.2). Catalysed by pyrroline-5-carboxylate reductase: proC (OCAR_7200).

UDP-Glc biosynthesis, Glc => UDP-Glc (module M00549, complete in this genome):
1. alpha-D-Glucose <=> alpha-D-Glucose 6-phosphate. ATP + alpha-D-Glucose <=> ADP + alpha-D-Glucose 6-phosphate (R01786, EC 2.7.1.2). Catalysed by glucokinase: glk (OCAR_5354).
2. alpha-D-Glucose 6-phosphate <=> D-Glucose 1-phosphate. D-Glucose 1-phosphate <=> alpha-D-Glucose 6-phosphate (R00959, EC 5.4.2.2). Catalysed by phosphomannomutase / phosphoglucomutase: OCAR_7560.
3. D-Glucose 1-phosphate <=> UDP-glucose. UTP + D-Glucose 1-phosphate <=> Diphosphate + UDP-glucose (R00289, EC 2.7.7.9). Catalysed by UTP--glucose-1-phosphate uridylyltransferase: galU (OCAR_4934).

Assimilatory nitrate reduction, nitrate => ammonia (module M00531, complete in this genome):
1. Nitrate <=> Nitrite. Nitrite + Acceptor + H2O <=> Nitrate + Reduced acceptor (R00798, EC 1.7.99.-). Catalysed by nitrate reductase / nitrite oxidoreductase, alpha subunit: OCAR_5043; nitrate reductase / nitrite oxidoreductase, beta subunit: narH (OCAR_5044); assimilatory nitrate reductase catalytic subunit: OCAR_6834; nitrate reductase gamma subunit: narI (OCAR_5046).
2. Nitrite <=> Ammonia. Ammonia + 3 NAD+ + 2 H2O <=> Nitrite + 3 NADH + 3 H+ (R00787, EC 1.7.1.4). Catalysed by nitrite reductase [NAD(P)H] small subunit: nirD (OCAR_6835); nitrite reductase [NAD(P)H] large subunit: nirB (OCAR_6836). Alternatively: Ammonia + 3 NADP+ + 2 H2O <=> Nitrite + 3 NADPH + 3 H+ (R00789, EC 1.7.1.4). Catalysed by nitrite reductase [NAD(P)H] small subunit: nirD; nitrite reductase [NAD(P)H] large subunit: nirB.

Phosphatidylcholine (PC) biosynthesis, PE => PC (module M00091, complete in this genome):
1. Phosphatidylethanolamine <=> Phosphatidyl-N-methylethanolamine. S-Adenosyl-L-methionine + Phosphatidylethanolamine <=> S-Adenosyl-L-homocysteine + Phosphatidyl-N-methylethanolamine (R02056, EC 2.1.1.17). Catalysed by phosphatidylethanolamine/phosphatidyl-N-methylethanolamine N-methyltransferase: OCAR_4419, OCAR_5206, OCAR_5344.
2. Phosphatidyl-N-methylethanolamine <=> Phosphatidyl-N-dimethylethanolamine. S-Adenosyl-L-methionine + Phosphatidyl-N-methylethanolamine <=> S-Adenosyl-L-homocysteine + Phosphatidyl-N-dimethylethanolamine (R03424, EC 2.1.1.71). Catalysed by phosphatidylethanolamine/phosphatidyl-N-methylethanolamine N-methyltransferase: OCAR_4419, OCAR_5206, OCAR_5344.
3. Phosphatidyl-N-dimethylethanolamine <=> Phosphatidylcholine. S-Adenosyl-L-methionine + Phosphatidyl-N-dimethylethanolamine <=> S-Adenosyl-L-homocysteine + Phosphatidylcholine (R01320, EC 2.1.1.71). Catalysed by phosphatidylethanolamine/phosphatidyl-N-methylethanolamine N-methyltransferase: OCAR_4419, OCAR_5206, OCAR_5344.

Phosphatidylethanolamine (PE) biosynthesis, PA => PS => PE (module M00093, complete in this genome):
1. Phosphatidate <=> CDP-diacylglycerol. CTP + Phosphatidate <=> Diphosphate + CDP-diacylglycerol (R01799, EC 2.7.7.41). Catalysed by phosphatidate cytidylyltransferase: cdsA (OCAR_5960).
2. CDP-diacylglycerol <=> Phosphatidylserine. CDP-diacylglycerol + L-Serine <=> CMP + Phosphatidylserine (R01800, EC 2.7.8.8). Catalysed by CDP-diacylglycerol---serine O-phosphatidyltransferase: OCAR_6511.
3. Phosphatidylserine <=> Phosphatidylethanolamine. Phosphatidylserine <=> Phosphatidylethanolamine + CO2 (R02055, EC 4.1.1.65). Catalysed by phosphatidylserine decarboxylase: OCAR_6512.

Arginine biosynthesis, ornithine => arginine (module M00844, complete in this genome):
1. Carbamoyl phosphate + L-Ornithine <=> L-Citrulline. Carbamoyl phosphate + L-Ornithine <=> Orthophosphate + L-Citrulline (R01398, EC 2.1.3.3). Catalysed by ornithine carbamoyltransferase: argF (OCAR_4655).
2. L-Citrulline + L-Aspartate <=> N-(L-Arginino)succinate. ATP + L-Citrulline + L-Aspartate <=> AMP + Diphosphate + N-(L-Arginino)succinate (R01954, EC 6.3.4.5). Catalysed by argininosuccinate synthase: argG (OCAR_4294).
3. N-(L-Arginino)succinate <=> L-Arginine + Fumarate. N-(L-Arginino)succinate <=> Fumarate + L-Arginine (R01086, EC 4.3.2.1). Catalysed by argininosuccinate lyase: argH (OCAR_4760).

Glycogen biosynthesis, glucose-1P => glycogen/starch (module M00854, complete in this genome):
1. D-Glucose 1-phosphate <=> UDP-glucose. Reaction R00289 (galU), as in step 3 of module M00549.
2. UDP-glucose <=> Amylose. UDP-glucose + Amylose <=> UDP + Amylose (R00292, EC 2.4.1.11). Catalysed by glycogen synthase: OCAR_7080.
3. From the substrate of step 1: D-Glucose 1-phosphate <=> ADP-glucose. Reaction R00948. No gene is listed for this step.
4. ADP-glucose <=> Amylose. Reaction R02421. No gene is listed for this step.
5. Amylose <=> Starch (R02110, EC 2.4.1.18). Catalysed by 1,4-alpha-glucan branching enzyme: glgB (OCAR_7065).

GDP-Man biosynthesis, Fru-6P => GDP-Man (module M01000, complete in this genome):
1. D-Fructose 6-phosphate <=> D-Mannose 6-phosphate. D-Mannose 6-phosphate <=> D-Fructose 6-phosphate (R00772, EC 5.3.1.8). Catalysed by mannose-1-phosphate guanylyltransferase / mannose-6-phosphate isomerase: OCAR_5338, OCAR_6120.
2. D-Mannose 6-phosphate <=> D-Mannose 1-phosphate (R01818, EC 5.4.2.8). Catalysed by phosphomannomutase / phosphoglucomutase: OCAR_7560.
3. D-Mannose 1-phosphate <=> GDP-mannose. GTP + D-Mannose 1-phosphate <=> Diphosphate + GDP-mannose (R00885, EC 2.7.7.13). Catalysed by mannose-1-phosphate guanylyltransferase / mannose-6-phosphate isomerase: OCAR_5338, OCAR_6120.

Cysteine biosynthesis, serine => cysteine (module M00021, complete in this genome):
1. L-Serine <=> O-Acetyl-L-serine. L-Serine + Acetyl-CoA <=> O-Acetyl-L-serine + CoA (R00586, EC 2.3.1.30). Catalysed by serine O-acetyltransferase: OCAR_5518.
2. O-Acetyl-L-serine + Hydrogen sulfide <=> L-Cysteine. O-Acetyl-L-serine + Hydrogen sulfide <=> L-Cysteine + Acetate (R00897, EC 2.5.1.47). Catalysed by cysteine synthase: OCAR_6061, cysK (OCAR_6225).

Glutathione biosynthesis, glutamate => glutathione (module M00118, complete in this genome):
1. L-Glutamate <=> gamma-L-Glutamyl-L-cysteine. ATP + L-Glutamate + L-Cysteine <=> ADP + Orthophosphate + gamma-L-Glutamyl-L-cysteine (R00894, EC 6.3.2.2). Catalysed by glutamate---cysteine ligase: OCAR_4679.
2. gamma-L-Glutamyl-L-cysteine <=> Glutathione. ATP + gamma-L-Glutamyl-L-cysteine + Glycine <=> ADP + Orthophosphate + Glutathione (R00497, EC 6.3.2.3). Catalysed by glutathione synthase: gshB (OCAR_4407).

Phosphate acetyltransferase-acetate kinase pathway, acetyl-CoA => acetate (module M00579, complete in this genome):
1. Acetyl-CoA <=> Acetyl phosphate. Acetyl-CoA + Orthophosphate <=> CoA + Acetyl phosphate (R00230, EC 2.3.1.8). Catalysed by phosphate acetyltransferase: OCAR_4864, OCAR_6746.
2. Acetyl phosphate <=> Acetate. ATP + Acetate <=> ADP + Acetyl phosphate (R00315, EC 2.7.2.1). Catalysed by acetate kinase: ackA (OCAR_4865).

CAM (Crassulacean acid metabolism), light (module M00169, complete in this genome):
1. (S)-Malate <=> Pyruvate + CO2. (S)-Malate + NADP+ <=> Pyruvate + CO2 + NADPH + H+ (R00216, EC 1.1.1.40). Catalysed by malate dehydrogenase (oxaloacetate-decarboxylating)(NADP+): maeB (OCAR_6333).
2. Pyruvate <=> Phosphoenolpyruvate. ATP + Pyruvate + Orthophosphate <=> AMP + Phosphoenolpyruvate + Diphosphate (R00206, EC 2.7.9.1). Catalysed by pyruvate, orthophosphate dikinase: ppdK (OCAR_6946).

Proline degradation, proline => glutamate (module M00970, complete in this genome):
1. L-Proline <=> (S)-1-Pyrroline-5-carboxylate. L-Proline + Quinone <=> (S)-1-Pyrroline-5-carboxylate + Hydroquinone (R01253, EC 1.5.5.2). Catalysed by RHH-type transcriptional regulator, proline utilization regulon repressor / proline dehydrogenase / delta 1-pyrroline-5-carboxylate dehydrogenase: OCAR_6758.
2. (S)-1-Pyrroline-5-carboxylate <=> L-Glutamate 5-semialdehyde. L-Glutamate 5-semialdehyde <=> (S)-1-Pyrroline-5-carboxylate + H2O (R03314). Non-enzymatic.
3. L-Glutamate 5-semialdehyde <=> L-Glutamate. L-Glutamate 5-semialdehyde + NADP+ + H2O <=> L-Glutamate + NADPH + H+ (R13148, EC 1.2.1.88). Catalysed by RHH-type transcriptional regulator, proline utilization regulon repressor / proline dehydrogenase / delta 1-pyrroline-5-carboxylate dehydrogenase: OCAR_6758.

UDP-GlcA/GalA biosynthesis, UDP-Glc => UDP-GlcA => UDP-GalA (module M00999, complete in this genome):
1. UDP-glucose <=> UDP-glucuronate. UDP-glucose + H2O + 2 NAD+ <=> UDP-glucuronate + 2 NADH + 2 H+ (R00286, EC 1.1.1.22). Catalysed by UDPglucose 6-dehydrogenase: OCAR_6122, OCAR_7565.
2. UDP-glucuronate <=> UDP-D-galacturonate (R01385, EC 5.1.3.6). Catalysed by UDP-glucuronate 4-epimerase: OCAR_5337.

Reductive pentose phosphate cycle (Calvin cycle) (module M00165, partly present):
1. CO2 + D-Ribulose 1,5-bisphosphate <=> 3-Phospho-D-glycerate. Reaction R00024. No gene is listed for this step.
2. 3-Phospho-D-glycerate <=> 3-Phospho-D-glyceroyl phosphate. Reaction R01512 (pgk), as in step 4 of module M00003.
3. 3-Phospho-D-glyceroyl phosphate <=> D-Glyceraldehyde 3-phosphate. Reaction R01061 (gap), as in step 5 of module M00003.
4. D-Glyceraldehyde 3-phosphate <=> Glycerone phosphate. Reaction R01015 (tpiA), as in step 6 of module M00003.
5. D-Glyceraldehyde 3-phosphate + Glycerone phosphate <=> D-Fructose 1,6-bisphosphate. Reaction R01068 (OCAR_7313), as in step 7 of module M00003.
6. D-Fructose 1,6-bisphosphate <=> D-Fructose 6-phosphate. Reaction R00762 (glpX), as in step 8 of module M00003.
7. D-Fructose 6-phosphate + D-Glyceraldehyde 3-phosphate <=> D-Erythrose 4-phosphate + D-Xylulose 5-phosphate. Reaction R01067 (tkt), as in step 8 of module M00004.
8. D-Erythrose 4-phosphate + Glycerone phosphate <=> Sedoheptulose 1,7-bisphosphate. Sedoheptulose 1,7-bisphosphate <=> Glycerone phosphate + D-Erythrose 4-phosphate (R01829, EC 4.1.2.13). Catalysed by fructose-bisphosphate aldolase, class I: OCAR_7313.
9. From the product of step 7: D-Erythrose 4-phosphate + D-Fructose 6-phosphate <=> Sedoheptulose 7-phosphate + D-Glyceraldehyde 3-phosphate. Reaction R08575 (OCAR_5070), as in step 7 of module M00004.
10. From the product of step 8: Sedoheptulose 1,7-bisphosphate <=> Sedoheptulose 7-phosphate. Sedoheptulose 1,7-bisphosphate + H2O <=> Sedoheptulose 7-phosphate + Orthophosphate (R01845, EC 3.1.3.11, 3.1.3.37). Catalysed by fructose-1,6-bisphosphatase II / sedoheptulose-1,7-bisphosphatase: glpX.
11. Sedoheptulose 7-phosphate + D-Glyceraldehyde 3-phosphate <=> D-Ribose 5-phosphate + D-Xylulose 5-phosphate. Reaction R01641 (tkt), as in step 6 of module M00004.
12. D-Ribose 5-phosphate <=> D-Ribulose 5-phosphate. Reaction R01056 (rpiA), as in step 5 of module M00004.
13. From the product of step 11: D-Xylulose 5-phosphate <=> D-Ribulose 5-phosphate. Reaction R01529 (rpe), as in step 4 of module M00004.
14. D-Ribulose 5-phosphate <=> D-Ribulose 1,5-bisphosphate. Reaction R01523. No gene is listed for this step.

Tetrahydrofolate biosynthesis, GTP => THF (module M00126, partly present):
1. GTP <=> Formamidopyrimidine nucleoside triphosphate. Reaction R00428 (folE), as in step 1 of module M00988.
2. Formamidopyrimidine nucleoside triphosphate <=> 2,5-Diaminopyrimidine nucleoside triphosphate. Reaction R05046 (folE), as in step 2 of module M00988.
3. 2,5-Diaminopyrimidine nucleoside triphosphate <=> 2,5-Diamino-6-(5'-triphosphoryl-3',4'-trihydroxy-2'-oxopentyl)-amino-4-oxopyrimidine. Reaction R05048 (folE), as in step 3 of module M00988.
4. 2,5-Diamino-6-(5'-triphosphoryl-3',4'-trihydroxy-2'-oxopentyl)-amino-4-oxopyrimidine <=> 7,8-Dihydroneopterin 3'-triphosphate. Reaction R04639 (folE), as in step 4 of module M00988.
5. 7,8-Dihydroneopterin 3'-triphosphate <=> Dihydroneopterin phosphate. Reaction R04638. No gene is listed for this step.
6. Dihydroneopterin phosphate <=> 7,8-Dihydroneopterin. Reaction R04621. No gene is listed for this step.
7. 7,8-Dihydroneopterin <=> 6-(Hydroxymethyl)-7,8-dihydropterin. 7,8-Dihydroneopterin <=> Glycolaldehyde + 6-(Hydroxymethyl)-7,8-dihydropterin (R03504, EC 4.1.2.25). Catalysed by 7,8-dihydroneopterin aldolase/epimerase/oxygenase: folB (OCAR_6643).
8. 6-(Hydroxymethyl)-7,8-dihydropterin <=> 6-Hydroxymethyl-7,8-dihydropterin diphosphate. ATP + 6-(Hydroxymethyl)-7,8-dihydropterin <=> AMP + 6-Hydroxymethyl-7,8-dihydropterin diphosphate (R03503, EC 2.7.6.3). Catalysed by 2-amino-4-hydroxy-6-hydroxymethyldihydropteridine diphosphokinase: folK (OCAR_6644).
9. From the product of step 7: 6-(Hydroxymethyl)-7,8-dihydropterin <=> Dihydropteroate. 6-(Hydroxymethyl)-7,8-dihydropterin + 4-Aminobenzoate <=> Dihydropteroate + H2O (R03066, EC 2.5.1.15). Catalysed by dihydropteroate synthase: folP (OCAR_6642).
10. From the product of step 8: 6-Hydroxymethyl-7,8-dihydropterin diphosphate <=> Dihydropteroate. 6-Hydroxymethyl-7,8-dihydropterin diphosphate + 4-Aminobenzoate <=> Diphosphate + Dihydropteroate (R03067, EC 2.5.1.15). Catalysed by dihydropteroate synthase: folP.
11. Dihydropteroate <=> Dihydrofolate. ATP + Dihydropteroate + L-Glutamate <=> ADP + Orthophosphate + Dihydrofolate (R02237, EC 6.3.2.12, 6.3.2.17). Catalysed by dihydrofolate synthase / folylpolyglutamate synthase: OCAR_4480.
12. Dihydrofolate <=> Tetrahydrofolate. Tetrahydrofolate + NAD+ <=> Dihydrofolate + NADH + H+ (R00936, EC 1.5.1.3). Catalysed by dihydrofolate reductase: folA (OCAR_5277), OCAR_6331. Alternatively: Tetrahydrofolate + NADP+ <=> Dihydrofolate + NADPH + H+ (R00939, EC 1.5.1.3). Catalysed by dihydrofolate reductase: folA, OCAR_6331.

Methionine biosynthesis, aspartate => homoserine => methionine (module M00017, partly present):
1. L-Aspartate <=> 4-Phospho-L-aspartate. Reaction R00480 (OCAR_4095), as in step 1 of module M00016.
2. 4-Phospho-L-aspartate <=> L-Aspartate 4-semialdehyde. Reaction R02291 (asd), as in step 2 of module M00016.
3. L-Aspartate 4-semialdehyde <=> L-Homoserine. Reaction R01773 (OCAR_6016), as in step 3 of module M00018. Alternatively: Reaction R01775 (OCAR_6016), as in step 3 of module M00018.
4. L-Homoserine <=> O-Succinyl-L-homoserine. Succinyl-CoA + L-Homoserine <=> CoA + O-Succinyl-L-homoserine (R01777, EC 2.3.1.46). Catalysed by homoserine O-acetyltransferase/O-succinyltransferase: metX (OCAR_4776), OCAR_7038.
5. O-Succinyl-L-homoserine <=> L-Cystathionine. Reaction R03260. No gene is listed for this step.
6. From the product of step 3: L-Homoserine <=> O-Phospho-L-homoserine. Reaction R01771 (thrB), as in step 4 of module M00018.
7. O-Phospho-L-homoserine <=> L-Cystathionine. Reaction R13363. No gene is listed for this step.
8. L-Cystathionine <=> L-Homocysteine. L-Cystathionine + H2O <=> L-Homocysteine + Ammonia + Pyruvate (R01286, EC 4.4.1.13). Catalysed by cysteine-S-conjugate beta-lyase: metC (OCAR_6055).
9. L-Homocysteine <=> L-Methionine. 5-Methyltetrahydrofolate + L-Homocysteine <=> Tetrahydrofolate + L-Methionine (R00946, EC 2.1.1.13). Catalysed by 5-methyltetrahydrofolate--homocysteine methyltransferase: metH (OCAR_7439). Alternatively: 5-Methyltetrahydropteroyltri-L-glutamate + L-Homocysteine <=> Tetrahydropteroyltri-L-glutamate + L-Methionine (R04405, EC 2.1.1.14). Catalysed by 5-methyltetrahydropteroyltriglutamate--homocysteine methyltransferase: metE (OCAR_6751), OCAR_7462.

Heme biosynthesis, plants and bacteria, glutamate => heme (module M00121, partly present):
1. L-Glutamate <=> L-Glutamyl-tRNA(Glu). tRNA(Glu) + L-Glutamate + ATP <=> L-Glutamyl-tRNA(Glu) + Diphosphate + AMP (R05578, EC 6.1.1.17). Catalysed by glutamyl-tRNA synthetase: gltX (OCAR_5972).
2. L-Glutamyl-tRNA(Glu) <=> (S)-4-Amino-5-oxopentanoate. Reaction R04109. No gene is listed for this step.
3. (S)-4-Amino-5-oxopentanoate <=> 5-Aminolevulinate. Reaction R02272. No gene is listed for this step.
4. 5-Aminolevulinate <=> Porphobilinogen. 2 5-Aminolevulinate <=> Porphobilinogen + 2 H2O (R00036, EC 4.2.1.24). Catalysed by porphobilinogen synthase: hemB (OCAR_5855).
5. Porphobilinogen <=> Hydroxymethylbilane. 4 Porphobilinogen + H2O <=> Hydroxymethylbilane + 4 Ammonia (R00084, EC 2.5.1.61). Catalysed by hydroxymethylbilane synthase: hemC (OCAR_7127).
6. Hydroxymethylbilane <=> Uroporphyrinogen III. Hydroxymethylbilane <=> Uroporphyrinogen III + H2O (R03165, EC 4.2.1.75). Catalysed by uroporphyrinogen-III synthase: hemD (OCAR_4326).
7. Uroporphyrinogen III <=> Coproporphyrinogen III. Uroporphyrinogen III <=> Coproporphyrinogen III + 4 CO2 (R03197, EC 4.1.1.37). Catalysed by uroporphyrinogen decarboxylase: hemE (OCAR_7126).
8. Coproporphyrinogen III <=> Protoporphyrinogen IX. Coproporphyrinogen III + Oxygen <=> Protoporphyrinogen IX + 2 CO2 + 2 H2O (R03220, EC 1.3.3.3). Catalysed by coproporphyrinogen III oxidase: hemF (OCAR_7000). Alternatively: Coproporphyrinogen III + 2 S-Adenosyl-L-methionine <=> Protoporphyrinogen IX + 2 CO2 + 2 L-Methionine + 2 5'-Deoxyadenosine (R06895, EC 1.3.98.3). Catalysed by oxygen-independent coproporphyrinogen III oxidase: hemN (OCAR_5040).
9. Protoporphyrinogen IX <=> Protoporphyrin. Protoporphyrinogen IX + 3 Acceptor <=> Protoporphyrin + 3 Reduced acceptor (R12605, EC 1.3.99.-). Catalysed by protoporphyrinogen IX oxidase: OCAR_4384.
10. Protoporphyrin <=> Heme. Protoporphyrin + Fe2+ <=> Heme + 2 H+ (R00310, EC 4.98.1.1). Catalysed by protoporphyrin/coproporphyrin ferrochelatase: hemH (OCAR_4924).

Riboflavin biosynthesis, plants and bacteria, GTP => riboflavin/FMN/FAD (module M00125, partly present):
1. GTP <=> 2,5-Diamino-6-(5-phospho-D-ribosylamino)pyrimidin-4(3H)-one. GTP + 4 H2O <=> Formate + 2,5-Diamino-6-(5-phospho-D-ribosylamino)pyrimidin-4(3H)-one + 2 Orthophosphate (R00425, EC 3.5.4.25). Catalysed by 3,4-dihydroxy 2-butanone 4-phosphate synthase / GTP cyclohydrolase II: ribBA (OCAR_6921).
2. 2,5-Diamino-6-(5-phospho-D-ribosylamino)pyrimidin-4(3H)-one <=> 5-Amino-6-(5'-phosphoribosylamino)uracil. 2,5-Diamino-6-(5-phospho-D-ribosylamino)pyrimidin-4(3H)-one + H2O <=> 5-Amino-6-(5'-phosphoribosylamino)uracil + Ammonia (R03459, EC 3.5.4.26). Catalysed by diaminohydroxyphosphoribosylaminopyrimidine deaminase / 5-amino-6-(5-phosphoribosylamino)uracil reductase: ribD (OCAR_5862).
3. 5-Amino-6-(5'-phosphoribosylamino)uracil <=> 5-Amino-6-(5'-phospho-D-ribitylamino)uracil. 5-Amino-6-(5'-phospho-D-ribitylamino)uracil + NADP+ <=> 5-Amino-6-(5'-phosphoribosylamino)uracil + NADPH + H+ (R03458, EC 1.1.1.193). Catalysed by diaminohydroxyphosphoribosylaminopyrimidine deaminase / 5-amino-6-(5-phosphoribosylamino)uracil reductase: ribD.
4. 5-Amino-6-(5'-phospho-D-ribitylamino)uracil <=> 5-Amino-6-(1-D-ribitylamino)uracil. Reaction R07280. No gene is listed for this step.
5. New starting compound: D-Ribulose 5-phosphate <=> L-3,4-Dihydroxybutan-2-one 4-phosphate. D-Ribulose 5-phosphate <=> L-3,4-Dihydroxybutan-2-one 4-phosphate + Formate (R07281, EC 4.1.99.12). Catalysed by 3,4-dihydroxy 2-butanone 4-phosphate synthase / GTP cyclohydrolase II: ribBA.
6. 5-Amino-6-(1-D-ribitylamino)uracil + L-3,4-Dihydroxybutan-2-one 4-phosphate <=> 6,7-Dimethyl-8-(D-ribityl)lumazine. 5-Amino-6-(1-D-ribitylamino)uracil + L-3,4-Dihydroxybutan-2-one 4-phosphate <=> 6,7-Dimethyl-8-(D-ribityl)lumazine + 2 H2O + Orthophosphate (R04457, EC 2.5.1.78). Catalysed by 6,7-dimethyl-8-ribityllumazine synthase: ribH (OCAR_5864).
7. 6,7-Dimethyl-8-(D-ribityl)lumazine <=> Riboflavin. 2 6,7-Dimethyl-8-(D-ribityl)lumazine <=> Riboflavin + 5-Amino-6-(1-D-ribitylamino)uracil (R00066, EC 2.5.1.9). Catalysed by riboflavin synthase: ribE (OCAR_5863).
8. Riboflavin <=> FMN. ATP + Riboflavin <=> ADP + FMN (R00549, EC 2.7.1.26). Catalysed by riboflavin kinase / FMN adenylyltransferase: ribF (OCAR_7232).
9. FMN <=> FAD. ATP + FMN <=> Diphosphate + FAD (R00161, EC 2.7.7.2). Catalysed by riboflavin kinase / FMN adenylyltransferase: ribF.

KDO2-lipid A biosynthesis, Raetz pathway, LpxL-LpxM type (module M00060, partly present):
1. UDP-N-acetyl-alpha-D-glucosamine <=> UDP-3-O-(3-hydroxytetradecanoyl)-N-acetylglucosamine. (3R)-3-Hydroxytetradecanoyl-[acyl-carrier protein] + UDP-N-acetyl-alpha-D-glucosamine <=> Acyl-carrier protein + UDP-3-O-(3-hydroxytetradecanoyl)-N-acetylglucosamine (R04567, EC 2.3.1.129). Catalysed by UDP-N-acetylglucosamine acyltransferase: lpxA (OCAR_5967).
2. UDP-3-O-(3-hydroxytetradecanoyl)-N-acetylglucosamine <=> UDP-3-O-(3-hydroxytetradecanoyl)-D-glucosamine. UDP-3-O-(3-hydroxytetradecanoyl)-N-acetylglucosamine + H2O <=> UDP-3-O-(3-hydroxytetradecanoyl)-D-glucosamine + Acetate (R04587, EC 3.5.1.108). Catalysed by UDP-3-O-[3-hydroxymyristoyl] N-acetylglucosamine deacetylase: lpxC (OCAR_5251).
3. UDP-3-O-(3-hydroxytetradecanoyl)-D-glucosamine <=> UDP-2,3-bis(3-hydroxytetradecanoyl)glucosamine. Reaction R04550. No gene is listed for this step.
4. UDP-2,3-bis(3-hydroxytetradecanoyl)glucosamine <=> Lipid X. UDP-2,3-bis(3-hydroxytetradecanoyl)glucosamine + H2O <=> UMP + Lipid X (R04549, EC 3.6.1.54). Catalysed by UDP-2,3-diacylglucosamine hydrolase: OCAR_5968.
5. UDP-2,3-bis(3-hydroxytetradecanoyl)glucosamine + Lipid X <=> Lipid A disaccharide. UDP-2,3-bis(3-hydroxytetradecanoyl)glucosamine + Lipid X <=> UDP + Lipid A disaccharide (R04606, EC 2.4.1.182). Catalysed by lipid-A-disaccharide synthase: lpxB (OCAR_5969).
6. Lipid A disaccharide <=> 2,3,2'3'-Tetrakis(3-hydroxytetradecanoyl)-D-glucosaminyl-1,6-beta-D-glucosamine 1,4'-bisphosphate. ATP + Lipid A disaccharide <=> ADP + 2,3,2'3'-Tetrakis(3-hydroxytetradecanoyl)-D-glucosaminyl-1,6-beta-D-glucosamine 1,4'-bisphosphate (R04657, EC 2.7.1.130). Catalysed by tetraacyldisaccharide 4'-kinase: lpxK (OCAR_7251).
7. 2,3,2'3'-Tetrakis(3-hydroxytetradecanoyl)-D-glucosaminyl-1,6-beta-D-glucosamine 1,4'-bisphosphate <=> 3-Deoxy-D-manno-octulosonyl-lipid IV(A). 2,3,2'3'-Tetrakis(3-hydroxytetradecanoyl)-D-glucosaminyl-1,6-beta-D-glucosamine 1,4'-bisphosphate + CMP-3-deoxy-D-manno-octulosonate <=> 3-Deoxy-D-manno-octulosonyl-lipid IV(A) + CMP (R04658, EC 2.4.99.12). Catalysed by 3-deoxy-D-manno-octulosonic-acid transferase: OCAR_7252.
8. 3-Deoxy-D-manno-octulosonyl-lipid IV(A) <=> KDO2-lipid IVA. 3-Deoxy-D-manno-octulosonyl-lipid IV(A) + CMP-3-deoxy-D-manno-octulosonate <=> KDO2-lipid IVA + CMP (R05074, EC 2.4.99.13). Catalysed by 3-deoxy-D-manno-octulosonic-acid transferase: OCAR_7252.
9. KDO2-lipid IVA <=> Lauroyl-KDO2-lipid IV(A). Dodecanoyl-[acyl-carrier protein] + KDO2-lipid IVA <=> Lauroyl-KDO2-lipid IV(A) + Acyl-carrier protein (R05146, EC 2.3.1.241). Catalysed by Kdo2-lipid IVA lauroyltransferase/acyltransferase: OCAR_6503.
10. Lauroyl-KDO2-lipid IV(A) <=> KDO2-lipid A. Reaction R05075. No gene is listed for this step.

C5 isoprenoid biosynthesis, non-mevalonate pathway (module M00096, partly present):
1. D-Glyceraldehyde 3-phosphate + Pyruvate <=> 1-Deoxy-D-xylulose 5-phosphate. Pyruvate + D-Glyceraldehyde 3-phosphate <=> 1-Deoxy-D-xylulose 5-phosphate + CO2 (R05636, EC 2.2.1.7). Catalysed by 1-deoxy-D-xylulose-5-phosphate synthase: dxs (OCAR_6666), dxs (OCAR_6895).
2. 1-Deoxy-D-xylulose 5-phosphate <=> 2-C-Methyl-D-erythritol 4-phosphate. 2-C-Methyl-D-erythritol 4-phosphate + NADP+ <=> 1-Deoxy-D-xylulose 5-phosphate + NADPH + H+ (R05688, EC 1.1.1.267). Catalysed by 1-deoxy-D-xylulose-5-phosphate reductoisomerase: dxr (OCAR_5961).
3. 2-C-Methyl-D-erythritol 4-phosphate <=> 4-(Cytidine 5'-diphospho)-2-C-methyl-D-erythritol. 2-C-Methyl-D-erythritol 4-phosphate + CTP <=> 4-(Cytidine 5'-diphospho)-2-C-methyl-D-erythritol + Diphosphate (R05633, EC 2.7.7.60). Catalysed by 2-C-methyl-D-erythritol 4-phosphate cytidylyltransferase / 2-C-methyl-D-erythritol 2,4-cyclodiphosphate synthase: OCAR_6093.
4. 4-(Cytidine 5'-diphospho)-2-C-methyl-D-erythritol <=> 2-Phospho-4-(cytidine 5'-diphospho)-2-C-methyl-D-erythritol. 4-(Cytidine 5'-diphospho)-2-C-methyl-D-erythritol + ATP <=> 2-Phospho-4-(cytidine 5'-diphospho)-2-C-methyl-D-erythritol + ADP (R05634, EC 2.7.1.148). Catalysed by 4-diphosphocytidyl-2-C-methyl-D-erythritol kinase: ispE (OCAR_6959).
5. 2-Phospho-4-(cytidine 5'-diphospho)-2-C-methyl-D-erythritol <=> 2-C-Methyl-D-erythritol 2,4-cyclodiphosphate. 2-Phospho-4-(cytidine 5'-diphospho)-2-C-methyl-D-erythritol <=> 2-C-Methyl-D-erythritol 2,4-cyclodiphosphate + CMP (R05637, EC 4.6.1.12). Catalysed by 2-C-methyl-D-erythritol 4-phosphate cytidylyltransferase / 2-C-methyl-D-erythritol 2,4-cyclodiphosphate synthase: OCAR_6093.
6. 2-C-Methyl-D-erythritol 2,4-cyclodiphosphate <=> 1-Hydroxy-2-methyl-2-butenyl 4-diphosphate. 2-C-Methyl-D-erythritol 2,4-cyclodiphosphate + 2 Reduced ferredoxin <=> 1-Hydroxy-2-methyl-2-butenyl 4-diphosphate + H2O + 2 Oxidized ferredoxin (R08689, EC 1.17.7.1). Catalysed by (E)-4-hydroxy-3-methylbut-2-enyl-diphosphate synthase: ispG (OCAR_4119). Alternatively: 1-Hydroxy-2-methyl-2-butenyl 4-diphosphate + H2O + Oxidized flavodoxin <=> 2-C-Methyl-D-erythritol 2,4-cyclodiphosphate + Reduced flavodoxin (R10859, EC 1.17.7.3). Catalysed by (E)-4-hydroxy-3-methylbut-2-enyl-diphosphate synthase: ispG.
